One subsystem of Path2Models BMID000000141560, a genome-scale metabolic model of Bacillus anthracis (strain CDC 684 / NRRL 3495): 32 reactions and 34 genes.
The model assigns no subsystems; reactions are grouped by the KEGG pathway of their KEGG reaction, so a group may be only a fragment of its pathway. Arrows are two-way because the pipeline did not curate directions.

reaction | equation | compartment | EC | gene rule | PMID
UDP-glucose 4-epimerase | UDP-D-glucose(2-) ⇌ UDP-alpha-D-galactose | intracellular | 5.1.3.2 | BAMEG_0327 or BAMEG_4099 or BAMEG_5551 or BAMEG_5748 | -
UDP-N-acetyl-D-glucosamine 2-epimerase | H2O + UDP-N-acetyl-alpha-D-glucosamine(2-) ⇌ H(+) + UDP + N-acetyl-alpha-D-mannosamine | intracellular | 3.2.1.-, 3.2.1.183, 5.1.3.14 | BAMEG_5483 or BAMEG_5555 | -
N-Acetyl-D-glucosamine-6-phosphate amidohydrolase | H2O + N-acetyl-D-glucosamine 6-phosphate ⇌ acetate + 2-ammonio-2-deoxy-D-glucopyranose 6-phosphate(1-) | intracellular | 3.5.1.25 | BAMEG_4315 | -
L-glutamine:D-fructose-6-phosphate isomerase (deaminating) | L-glutamine zwitterion + beta-D-fructofuranose 6-phosphate(2-) ⇌ 2-ammonio-2-deoxy-D-glucopyranose 6-phosphate(1-) + L-glutamate | intracellular | 2.6.1.16 | BAMEG_0189 or BAMEG_4314 | -
D-glucosamine-6-phosphate aminohydrolase (ketol isomerizing) | H2O + 2-ammonio-2-deoxy-D-glucopyranose 6-phosphate(1-) ⇌ NH4(+) + beta-D-fructofuranose 6-phosphate(2-) | intracellular | 3.5.99.6 | BAMEG_4314 or BAMEG_0189 | -
alpha-D-Glucose 6-phosphate ketol-isomerase | beta-D-fructofuranose 6-phosphate(2-) ⇌ alpha-D-glucose 6-phosphate(2-) | intracellular | 5.3.1.9 | BAMEG_5187 | -
Protein-N(pai)-phosphohistidine:sugar N(pai)-phosphotransferase | 2 H(+) + alpha-D-glucose 6-phosphate(2-) + Protein histidine ⇌ D-glucopyranose + Protein N(pi)-phospho-L-histidine | intracellular | 2.7.1.69 | BAMEG_0436 or BAMEG_5609 | -
Protein-N(pai)-phosphohistidine:sugar N(pai)-phosphotransferase | 2 H(+) + N-acetyl-beta-muramate 6-phosphate + Protein histidine ⇌ N-acetylmuramate + Protein N(pi)-phospho-L-histidine | intracellular | 2.7.1.69 | BAMEG_5609 | -
Protein-N(pai)-phosphohistidine:sugar N(pai)-phosphotransferase | 2 H(+) + 2-ammonio-2-deoxy-D-glucopyranose 6-phosphate(1-) + Protein histidine ⇌ 2-ammonio-2-deoxy-D-glucopyranose + Protein N(pi)-phospho-L-histidine | intracellular | 2.7.1.69 | BAMEG_4310 | -
Protein-N(pai)-phosphohistidine:sugar N(pai)-phosphotransferase | 2 H(+) + N-acetyl-D-glucosamine 6-phosphate + Protein histidine ⇌ N-acetyl-D-glucosamine + Protein N(pi)-phospho-L-histidine | intracellular | 2.7.1.69 | BAMEG_4107 | -
D-Mannitol:NAD+ 2-oxidoreductase | H2O + chitin ⇌ N-acetyl-D-glucosamine + chitin | intracellular | 3.2.1.14 | BAMEG_0453 or BAMEG_0778 | -
[1,4-(N-Acetyl-beta-D-glucosaminyl)]n glycanohydrolase | H2O + chitin ⇌ N-acetyl-D-glucosaminide + chitin | intracellular | 3.2.1.14 | BAMEG_0453 or BAMEG_0778 | -
alpha-D-Glucose 1-phosphate 1,6-phosphomutase | alpha-D-glucose 6-phosphate(2-) ⇌ alpha-D-glucose 1-phosphate(2-) | intracellular | 5.4.2.10, 5.4.2.2, 5.4.2.5, 5.4.2.6, 5.4.2.8 | BAMEG_5210 | -
UTP:alpha-D-glucose-1-phosphate uridylyltransferase | H(+) + diphosphate(3-) + UDP-D-glucose(2-) ⇌ H(+) + UTP (3-) + alpha-D-glucose 1-phosphate(2-) | intracellular | 2.7.7.9 | BAMEG_5209 or BAMEG_A0122 | -
ATP:alpha-D-glucose-1-phosphate adenylyltransferase | H(+) + ATP + alpha-D-glucose 1-phosphate(2-) ⇌ diphosphate(3-) + ADP-D-glucose | intracellular | 2.7.7.27 | BAMEG_5154 or BAMEG_5155 | -
GTP:alpha-D-mannose-1-phosphate guanylyltransferase | H(+) + GTP + alpha-D-mannose 1-phosphate(2-) ⇌ diphosphate(3-) + GDP-alpha-D-mannose | intracellular | 2.7.7.13 | BAMEG_4528 | -
GDP:D-mannose-1-phosphate guanylyltransferase | H(+) + GDP-alpha-D-mannose + phosphate ⇌ H(+) + GDP(2-) + alpha-D-mannose 1-phosphate(2-) | intracellular | 2.7.7.22 | BAMEG_4528 | -
D-mannose 6-phosphate 1,6-phosphomutase | alpha-D-mannose 1-phosphate(2-) ⇌ D-mannopyranose 6-phosphate(2-) | intracellular | 5.4.2.8 | BAMEG_4528 | -
UTP:N-acetyl-alpha-D-glucosamine-1-phosphate uridylyltransferase | H(+) + diphosphate(3-) + UDP-N-acetyl-alpha-D-glucosamine(2-) ⇌ H(+) + UTP (3-) + N-acetyl-alpha-D-glucosamine 1-phosphate(2-) | intracellular | 2.7.7.23 | BAMEG_0059 | -
Acetyl-CoA:D-glucosamine-1-phosphate N-acetyltransferase | H(+) + CoA + N-acetyl-alpha-D-glucosamine 1-phosphate(2-) ⇌ acetyl-CoA(4-) + alpha-D-glucosamine 1-phosphate(1-) | intracellular | 2.3.1.157 | BAMEG_0059 | -
acetyl-CoA:D-glucosamine-6-phosphate N-acetyltransferase | H(+) + CoA + N-acetyl-D-glucosamine 6-phosphate ⇌ acetyl-CoA(4-) + 2-ammonio-2-deoxy-D-glucopyranose 6-phosphate(1-) | intracellular | 2.3.1.4 | BAMEG_4315 | -
D-Glucosamine 1-phosphate 1,6-phosphomutase | alpha-D-glucosamine 1-phosphate(1-) ⇌ 2-ammonio-2-deoxy-D-glucopyranose 6-phosphate(1-) | intracellular | 5.4.2.10, 5.4.2.2 | BAMEG_0187 | -
ATP:alpha-D-glucose 6-phosphotransferase | H(+) + alpha-D-glucose 6-phosphate(2-) + ADP ⇌ ATP + alpha-D-glucose | intracellular | 2.7.1.1, 2.7.1.2 | BAMEG_4523 | -
Polyphosphate:D-glucose 6-phosphotransferase | an oligophosphate + alpha-D-glucose ⇌ an oligophosphate + alpha-D-glucose 6-phosphate(2-) | intracellular | 2.7.1.63 | BAMEG_4523 | -
ATP:D-fructose 6-phosphotransferase | H(+) + ADP + beta-D-fructofuranose 6-phosphate(2-) ⇌ beta-D-fructofuranose + ATP | intracellular | 2.7.1.1, 2.7.1.4 | BAMEG_3806 | -
UDP-N-acetyl-D-glucosamine 2-epimerase | UDP-N-acetyl-alpha-D-glucosamine(2-) ⇌ UDP-N-acetyl-alpha-D-mannosamine | intracellular | 5.1.3.14 | BAMEG_5483 or BAMEG_5555 | -
UDP-N-acetyl-D-mannosamine:NAD+ 1-oxidoreductase | H2O + 2 NAD(+) + UDP-N-acetyl-alpha-D-mannosamine ⇌ 3 H(+) + 2 NADH(2-) + UDP-N-acetyl-alpha-D-mannosaminouronate | intracellular | 1.1.1.336 | BAMEG_5558 | -
UDP-glucose:NAD+ 6-oxidoreductase | H2O + UDP-D-glucose(2-) + 2 NAD(+) ⇌ 3 H(+) + 2 NADH(2-) + UDP-alpha-D-glucuronate(3-) | intracellular | 1.1.1.22 | BAMEG_5484 or BAMEG_A0123 | -
UDP-N-acetylmuramate:NADP+ oxidoreductase | H(+) + NADH(2-) + UDP-N-acetyl-3-O-(1-carboxylatovinyl)-alpha-D-glucosamine ⇌ UDP-N-acetyl-alpha-D-muramate + NAD(+) | intracellular | 1.1.1.158 | BAMEG_0579 or BAMEG_5366 | -
UDP-N-acetylmuramate:NADP+ oxidoreductase | H(+) + UDP-N-acetyl-3-O-(1-carboxylatovinyl)-alpha-D-glucosamine + NADPH ⇌ NADP(+) + UDP-N-acetyl-alpha-D-muramate | intracellular | 1.1.1.158 | BAMEG_0579 or BAMEG_5366 | -
Phosphoenolpyruvate:UDP-N-acetyl-D-glucosamine 1-carboxyvinyl-transferase | UDP-N-acetyl-alpha-D-glucosamine(2-) + phosphoenolpyruvate ⇌ UDP-N-acetyl-3-O-(1-carboxylatovinyl)-alpha-D-glucosamine + phosphate | intracellular | 2.5.1.7 | BAMEG_5576 or BAMEG_5623 | -
N-acetylmuramate 6-phosphate hydro-lyase (N-acetyl-D-glucosamine 6-phosphate forming) | (R)-lactate + N-acetyl-D-glucosamine 6-phosphate ⇌ N-acetyl-beta-muramate 6-phosphate + H2O | intracellular | 4.2.1.126 | BAMEG_3734 | -

Genes: BAMEG_0436, BAMEG_5609, BAMEG_5187, BAMEG_5210, BAMEG_4523, BAMEG_5209, BAMEG_A0122, BAMEG_5484, BAMEG_A0123, BAMEG_3806, BAMEG_4528, BAMEG_0327, BAMEG_4099, BAMEG_5551, BAMEG_5748, BAMEG_0189, BAMEG_4314, BAMEG_5154, BAMEG_5155, BAMEG_0059, BAMEG_5483, BAMEG_5555, BAMEG_4315, BAMEG_0187, BAMEG_5558, BAMEG_5576, BAMEG_5623, BAMEG_0579, BAMEG_5366, BAMEG_3734, BAMEG_0453, BAMEG_0778, BAMEG_4310, BAMEG_4107

Subsystem: Amino sugar and nucleotide sugar metabolism